One subsystem of Model Exported from COBRA Toolbox (emilpaulitz/PCM), a genome-scale metabolic model of an organism or community that the file does not name: 4 reactions and 3 genes.

1. GTP:uridine 5'-phosphotransferase, EC 2.7.1.48
   Uridine + Guanosine triphosphate + 4.70573 prot_Q9LK34 -> H+, proton + Uridine 5-phosphate + Guanosine diphosphate  (chloroplast)
   Genes: At3g27190
   Rhea 27650, 27651; KEGG R00968; MetaNetX MNXR188988
   Note: Imported from aragem model, gpr from Uniprot

2. UMP:diphosphate phospho-alpha-D-ribosyltransferase, EC 2.4.2.9
   Diphosphate, Pyrophosphate + Uridine 5-phosphate + 1.46607 prot_Q9M336 -> 5-Phosphoribosyl 1-pyrophosphate + Uracil  (chloroplast)
   Genes: At3g53900
   Rhea 13017, 13018; KEGG R00966; MetaNetX MNXR198519

3. UMP:diphosphate phospho-alpha-D-ribosyltransferase (reversible), EC 2.4.2.9
   5-Phosphoribosyl 1-pyrophosphate + Uracil + 1.46607 prot_Q9M336 -> Diphosphate, Pyrophosphate + Uridine 5-phosphate  (chloroplast)
   Genes: At3g53900
   Rhea 13017, 13018; KEGG R00966; MetaNetX MNXR198519

4. GTP:uridine 5'-phosphotransferase, EC 2.7.1.48
   Uridine + Guanosine triphosphate + 4.72483 prot_Q9FKS0 -> H+, proton + Uridine 5-phosphate + Guanosine diphosphate  (chloroplast)
   Genes: At5g40870
   Rhea 27650, 27651; KEGG R00968; MetaNetX MNXR188988
   Note: Imported from aragem model, gpr from Uniprot

Subsystem: MetaCyc:pyrimidine salvage pathway